glycine betaine degradation II (mammalian) in Enterobacter hormaechei
Subsystem of Enterobacter-Hormaechei (paromita98/RECONSTRUCTION-OF-GENOME-SCALE-METABOLIC-MODEL), a genome-scale metabolic model of Enterobacter hormaechei. It holds 3 reactions and 1 gene.

reaction | equation | compartment | EC | gene rule | PMID
rxn02028_c0: Trimethylaminoacetate:L-homosysteine S-methyltransferase | Homocysteine + BET -> L-Methionine + Dimethylglycine | cytosol | 2.1.1.5 | - | -
rxn00692_c0: 5,10-Methylenetetrahydrofolate:glycine hydroxymethyltransferase | H2O + Glycine + 5-10-Methylenetetrahydrofolate <-> L-Serine + Tetrahydrofolate | cytosol | 2.1.2.1 | NZ_CP035385_1_3491802_3490555 | -
rxn15964_c0: 5,10-methylenetetrahydromethanopterin:glycine hydroxymethyltransferase | L-Serine + H4MPT -> H2O + Glycine + 5,10-Methylenetetrahydromethanopterin | cytosol | 2.1.2.1 | NZ_CP035385_1_3491802_3490555 | -